One subsystem of bin2.fa_assembly.RAST.mdl (vicru93/Community-scale-metabolic-modelling-in-AD), a genome-scale metabolic model of an organism or community that the file does not name: 3 reactions and 6 genes.
The model file names no subsystems; reactions are grouped by the subsystem or pathway that their identifiers have in BiGG, VMH, KEGG or MetaCyc, so a group may be only a fragment of its pathway.

1. ATP:acetate phosphotransferase, EC 2.7.2.1, 2.7.2.15
   ATP + Acetate ⇌ ADP + Acetylphosphate  (cytosol)
   Genes: bin2.fa_assembly.RAST.CDS.413 and bin2.fa_assembly.RAST.CDS.413_mRNA

2. acetyl-CoA:phosphate acetyltransferase, EC 2.3.1.8
   Phosphate + Acetyl-CoA ⇌ CoA + Acetylphosphate  (cytosol)
   Genes: bin2.fa_assembly.RAST.CDS.412 and bin2.fa_assembly.RAST.CDS.412_mRNA

3. acetyl-phosphate:sulfite S-acetyltransferase (acyl-phosphate hydrolysing, 2-oxoethyl-forming), EC 2.3.3.15
   Phosphate + Sulfoacetaldehyde ⇌ Sulfite + Acetylphosphate  (cytosol)
   Genes: bin2.fa_assembly.RAST.CDS.572 and bin2.fa_assembly.RAST.CDS.572_mRNA

Genes: bin2.fa_assembly.RAST.CDS.413, bin2.fa_assembly.RAST.CDS.413_mRNA, bin2.fa_assembly.RAST.CDS.412, bin2.fa_assembly.RAST.CDS.412_mRNA, bin2.fa_assembly.RAST.CDS.572, bin2.fa_assembly.RAST.CDS.572_mRNA

Subsystem: Taurine and hypotaurine metabolism